One subsystem of UACC_62_Zielinski_2017_core (PhysiCelldFBA/dfba_sbml_models), a genome-scale metabolic model of Homo sapiens: 3 reactions and 5 genes.
The model file names no subsystems; reactions are grouped by the subsystem or pathway that their identifiers have in BiGG, VMH, KEGG or MetaCyc, so a group may be only a fragment of its pathway.

reaction | equation | compartment | EC | gene rule | PMID
glycogenin self-glucosylation | Tyr-194 of apo-glycogenin protein (primer for glycogen synthesis) + 8 UDPglucose → primed glycogenin (glycogenin-8[1,4-Glc]) + 8 H+ + 8 UDP | cytosol | - | (GYG1 and GYS2) or (GYG2 and GYS1) or (GYG1 and GYS1) or (GYG2 and GYS2) | -
glycogen synthase (ggn -> glygn1) | primed glycogenin (glycogenin-8[1,4-Glc]) + 3 UDPglucose → glycogen, structure 1 (glycogenin-11[1,4-Glc]) + 3 H+ + 3 UDP | cytosol | - | (GYG1 and GYS2) or (GYG2 and GYS2) or (GYG1 and GYS1) or (GYG2 and GYS1) | -
1,4-alpha-glucan branching enzyme (glygn1 -> glygn2) | glycogen, structure 1 (glycogenin-11[1,4-Glc]) → glycogen, structure 2 (glycogenin-1,6-{7[1,4-Glc], 4[1,4-Glc]}) | cytosol | - | GBE1 | -

Subsystem: Starch and sucrose metabolism